One subsystem of 2702.479 (emmamglass/bacterialvaginosis_interactions), a genome-scale metabolic model of Gardnerella vaginalis: 33 reactions and 8 genes.
The model file names no subsystems; reactions are grouped by the subsystem or pathway that their identifiers have in BiGG, VMH, KEGG or MetaCyc, so a group may be only a fragment of its pathway.
Identifiers like gvg:HMPREF0421_21228 are KEGG genes, often of other species, which seem to stand in for this genome's matching genes.

- D-3-Hydroxydodecanoyl-[acp] + NADP ⇌ 3-oxododecanoyl-acp + NADPH in the cytosol. 3-Oxo-Dodecanoyl-[Acyl-Carrier Protein] Reductase (EC 1.1.1.100, 2.3.1.85, 2.3.1.86), encoded by gvg:HMPREF0421_21228 or dwd:DSCW_59060 or gvh:HMPREF9231_0565.
- Decanoyl-ACP + Malonyl-acyl-carrierprotein- ⇌ CO2 + 3-oxododecanoyl-acp + ACP in the cytosol. 3-oxo-dodecanoyl-[acyl-carrier protein] synthase (EC 2.3.1.179, 2.3.1.180, 2.3.1.41), encoded by gvg:HMPREF0421_21228.
- Myristoyl-ACP + Malonyl-acyl-carrierprotein- ⇌ 3-oxohexadecanoyl-acp + ACP + CO2 in the cytosol. 3-oxoacyl-[acyl-carrier-protein] synthase (EC 2.3.1.179, 2.3.1.180, 2.3.1.41), encoded by gvg:HMPREF0421_21228.
- R-3-hydroxypalmitoyl-acyl-carrierprotein- + NADP + 2 H+ ⇌ NADPH + 3-oxohexadecanoyl-acp in the cytosol. (3R)-3-Hydroxypalmitoyl-[acyl-carrier-protein]:NADP+ oxidoreductase (EC 1.1.1.100, 2.3.1.85, 2.3.1.86), encoded by gvg:HMPREF0421_21228 or dwd:DSCW_59060 or gvh:HMPREF9231_0565.
- Acetyl-ACP + Malonyl-acyl-carrierprotein- ⇌ Acetoacetyl-ACP + CO2 + ACP in the cytosol. Acetoacetyl-[Acyl-Carrier Protein] Synthase (EC 2.3.1.179, 2.3.1.180, 2.3.1.41), encoded by gvg:HMPREF0421_21228.
- (R)-3-Hydroxybutanoyl-[acyl-carrier protein] + NADP ⇌ NADPH + Acetoacetyl-ACP in the cytosol. (3R)-3-Hydroxybutanoyl-[acyl-carrier protein]:NADP+ oxidoreductase (EC 1.1.1.100, 2.3.1.85, 2.3.1.86), encoded by gvg:HMPREF0421_21228 or dwd:DSCW_59060 or gvh:HMPREF9231_0565.
- hexadecanoyl-acp + H+ + Malonyl-acyl-carrierprotein- ⇌ 3-Oxostearoyl-[acp] + CO2 + ACP in the cytosol. 3-Oxoacyl-[Acyl-Carrier-Protein] Synthase Homolog (EC 2.3.1.-, 2.3.1.179, 2.3.1.41), encoded by gvg:HMPREF0421_21228.
- Dodecanoyl-ACP + Malonyl-acyl-carrierprotein- ⇌ CO2 + 3-oxotetradecanoyl-acp + ACP in the cytosol. Beta-Ketoacyl-Acp Synthetase (EC 2.3.1.179, 2.3.1.180, 2.3.1.41), encoded by gvg:HMPREF0421_21228.
- HMA + NADP ⇌ 3-oxotetradecanoyl-acp + NADPH in the cytosol. 3-Oxo-Meristoyl-[Acyl-Carrier Protein] Reductase (EC 1.1.1.100, 2.3.1.85, 2.3.1.86), encoded by gvg:HMPREF0421_21228 or dwd:DSCW_59060 or gvh:HMPREF9231_0565.
- Malonyl-CoA + H+ + ACP ⇌ CoA + Malonyl-acyl-carrierprotein- in the cytosol. FabD (EC 2.3.1.39, 2.3.1.85, 2.3.1.86), encoded by gvg:HMPREF0421_21228.
- Octanoyl-ACP + Malonyl-acyl-carrierprotein- ⇌ 3-oxodecanoyl-acp + CO2 + ACP in the cytosol. 3-oxo-decanoyl-[acyl-carrier protein] synthase (EC 2.3.1.179, 2.3.1.180, 2.3.1.41), encoded by gvg:HMPREF0421_21228.
- (R)-3-Hydroxydecanoyl-[acyl-carrier protein] + NADP ⇌ NADPH + H+ + 3-oxodecanoyl-acp in the cytosol. (3R)-3-Hydroxydecanoyl-[acyl-carrier-protein]:NADP+ oxidoreductase (EC 1.1.1.100, 2.3.1.85, 2.3.1.86), encoded by gvg:HMPREF0421_21228 or dwd:DSCW_59060 or gvh:HMPREF9231_0565.
- Acetyl-CoA + ACP ⇌ CoA + Acetyl-ACP in the cytosol. 3-oxoacyl-[acyl-carrier-protein] synthase III, beta-ketoacyl-ACP synthase III / 3-ketoacyl-acyl carrier protein synthase III (KAS III) (EC 2.3.1.179, 2.3.1.180, 2.3.1.38), encoded by gvg:HMPREF0421_21228.
- Butyryl-ACP + Malonyl-acyl-carrierprotein- ⇌ 3-Oxohexanoyl-[acp] + CO2 + ACP in the cytosol. 3-oxo-hexanoyl-[acyl-carrier protein] synthase (EC 2.3.1.179, 2.3.1.180, 2.3.1.41), encoded by gvg:HMPREF0421_21228.
- NADP + D-3-Hydroxyhexanoyl-[acp] ⇌ NADPH + 3-Oxohexanoyl-[acp] in the cytosol. 3-Hydroxyhexanoyl-[Acyl-Carrier Protein] Reductase (EC 1.1.1.100, 2.3.1.85, 2.3.1.86), encoded by gvg:HMPREF0421_21228 or dwd:DSCW_59060 or gvh:HMPREF9231_0565.
- H+ + Hexanoyl-ACP + Malonyl-acyl-carrierprotein- ⇌ CO2 + 3-oxooctanoyl-acp + ACP in the cytosol. 3-oxo-octanoyl-[acyl-carrier protein] synthase (EC 2.3.1.179, 2.3.1.180, 2.3.1.41), encoded by gvg:HMPREF0421_21228.
- (R)-3-Hydroxyoctanoyl-[acyl-carrier protein] + NADP ⇌ 3-oxooctanoyl-acp + NADPH + H+ in the cytosol. (3R)-3-Hydroxyoctanoyl-[acyl-carrier-protein]:NADP+ oxidoreductase (EC 1.1.1.100, 2.3.1.85, 2.3.1.86), encoded by gvg:HMPREF0421_21228 or dwd:DSCW_59060 or gvh:HMPREF9231_0565.
- Dodecanoyl-ACP + NAD ⇌ (2E)-Dodecenoyl-[acp] + NADH + 2 H+ in the cytosol. Trans Dodec-2-Enoyl-[Acp] Reductase (EC 1.3.1.9, 2.3.1.86), encoded by gvg:HMPREF0421_21228.
- D-3-Hydroxydodecanoyl-[acp] ⇌ H2O + (2E)-Dodecenoyl-[acp] in the cytosol. Fatty-Acid Synthase (EC 2.3.1.85, 2.3.1.86, 4.2.1.58), encoded by gvg:HMPREF0421_21228.
- Decanoyl-ACP + NAD ⇌ (2E)-Decenoyl-[acp] + NADH + 2 H+ in the cytosol. 2enoyl-acp reductase (c10:0) (EC 1.3.1.9, 2.3.1.86), encoded by gvg:HMPREF0421_21228.
- (R)-3-Hydroxydecanoyl-[acyl-carrier protein] ⇌ H2O + H+ + (2E)-Decenoyl-[acp] in the cytosol. Fatty-Acid Synthase (EC 2.3.1.85, 2.3.1.86, 4.2.1.58), encoded by gvg:HMPREF0421_21228.
- (R)-3-Hydroxyoctanoyl-[acyl-carrier protein] ⇌ (2E)-Octenoyl-[acp] + H2O in the cytosol. Fatty-Acid Synthase (EC 2.3.1.85, 2.3.1.86, 4.2.1.58), encoded by gvg:HMPREF0421_21228.
- Octanoyl-ACP + NAD ⇌ NADH + H+ + (2E)-Octenoyl-[acp] in the cytosol. Trans Oct-2-Enoyl-[Acp] Reductase (EC 1.3.1.9, 2.3.1.86), encoded by gvg:HMPREF0421_21228.
- HMA ⇌ (2E)-Tetradecenoyl-[acp] + H2O in the cytosol. Fatty-Acid Synthase (EC 2.3.1.85, 2.3.1.86, 4.2.1.59), encoded by gvg:HMPREF0421_21228.
- NAD + Myristoyl-ACP ⇌ NADH + 2 H+ + (2E)-Tetradecenoyl-[acp] in the cytosol. C-acyltransferase(decarboxylating, oxoacyl- and enoyl-reducing) (EC 1.3.1.9, 2.3.1.86), encoded by gvg:HMPREF0421_21228.
- NAD + hexadecanoyl-acp ⇌ (2E)-Hexadecenoyl-[acp] + NADH + H+ in the cytosol. 2enoyl-acp reductase (c16:0) (EC 1.3.1.9, 2.3.1.86), encoded by gvg:HMPREF0421_21228.
- 2 H+ + R-3-hydroxypalmitoyl-acyl-carrierprotein- ⇌ H2O + (2E)-Hexadecenoyl-[acp] in the cytosol. Fatty-Acid Synthase (EC 2.3.1.85, 2.3.1.86, 4.2.1.61), encoded by gvg:HMPREF0421_21228.
- Hexanoyl-ACP + NAD ⇌ (2E)-Hexenoyl-[acp] + NADH + H+ in the cytosol. Trans Hex-2-Enoyl-[Acp]-Reductase (EC 1.3.1.9, 2.3.1.86), encoded by gvg:HMPREF0421_21228.
- D-3-Hydroxyhexanoyl-[acp] ⇌ H2O + (2E)-Hexenoyl-[acp] in the cytosol. Fatty-Acid Synthase (EC 2.3.1.85, 2.3.1.86, 4.2.1.58), encoded by gvg:HMPREF0421_21228.
- Butyryl-ACP + NAD ⇌ But-2-enoyl-[acyl-carrier protein] + NADH + 2 H+ in the cytosol. 2enoyl-acp reductase (c4:0) (EC 1.3.1.9, 2.3.1.86), encoded by gvg:HMPREF0421_21228.
- (R)-3-Hydroxybutanoyl-[acyl-carrier protein] ⇌ H2O + But-2-enoyl-[acyl-carrier protein] in the cytosol. Crotonoyl-[Acyl-Carrier-Protein] Hydratase (EC 4.2.1.58), encoded by gvg:HMPREF0421_21228.
- ATP + Acetyl-CoA + H2CO3 → ADP + Phosphate + H+ + Malonyl-CoA in the cytosol. ACCOACr (EC 6.4.1.2), encoded by gvh:HMPREF9231_0303.
- Palmitate + ATP + CoA → Palmitoyl-CoA + PPi + AMP + H+ in the cytosol. Acyl-Coenzyme A Ligase (EC 6.2.1.3), encoded by gvg:HMPREF0421_20952 or gvh:HMPREF9231_0834 or gvg:HMPREF0421_20727 or gvg:HMPREF0421_20805.

Genes: gvg:HMPREF0421_21228, dwd:DSCW_59060, gvh:HMPREF9231_0565, gvh:HMPREF9231_0303, gvg:HMPREF0421_20952, gvh:HMPREF9231_0834, gvg:HMPREF0421_20727, gvg:HMPREF0421_20805

Subsystem: Fatty acid biosynthesis